AGORA2 Escherichia coli LCT EC59: Beta-alanine metabolism
Organism: Escherichia coli LCT EC59
8 reactions and 17 genes.

reaction | equation | compartment | EC | gene rule | PMID
Aminobutyraldehyde Dehydrogenase | 4-Aminobutanal + H2O + NAD+ => 4-Aminobutanoate + 2 H+ + NADH | cytosol | 1.2.1.-, 1.2.1.19, 1.2.1.3 | (WP_000115964.1 or WP_000183973.1 or WP_000153502.1 or WP_001075697.1) or (D836_RS0108470 or WP_001289179.1 or WP_000799949.1) or D836_RS0116410 | -
4-Aminobutyraldehyde:nad[c]+ oxidoreductase | 4-Aminobutanal + H2O + NADP+ <=> 4-Aminobutanoate + 2 H+ + NADPH | cytosol | 1.2.1.3 | WP_000153502.1 or WP_001075697.1 or WP_000183973.1 or WP_000115964.1 | -
Aspartate 1-Decarboxylase | L-aspartate + H+ => beta-alanine + CO2 | cytosol | 4.1.1.11, 4.1.1.15 | 1258580.3.2775.peg | -
beta-Alanyl-N(pai)-methyl-L-histidine hydrolase | Anserine + H2O <=> 3-Methylhistidine + beta-alanine | cytosol | - | WP_000444545.1 | -
N-(D-1-carboxyethyl)-beta-alanine:NAD+ oxidoreductase(beta-alanine-forming) | beta-Alanopine + H2O + NAD+ <=> beta-alanine + H+ + NADH + Pyruvate | cytosol | - | WP_000624375.1 or D836_RS0113880 | -
N-Acetyl-beta-alanine amidohydrolase | H2O + N-Acetyl-beta-alanine <=> Acetate + beta-alanine | cytosol | - | WP_001298321.1 or D836_RS0120045 or WP_000271154.1 | -
beta-Alanyl-CoA cmmonia-lyase | beta-Alanyl-CoA <=> H+ + Ammonium + acryloyl-CoA(4-) | cytosol | - | D836_RS0111330 or WP_001230079.1 | -
Beta-Aminopropion Aldehyde:NAD+ Oxidoreductase | beta-Aminopropion aldehyde + H2O + NAD+ => beta-alanine + 2 H+ + NADH | cytosol | - | (WP_000115964.1 or WP_000183973.1 or WP_000153502.1 or WP_001075697.1) or D836_RS0116410 | -